Metabolic pathways - Sporisorium graminicola (part 3 of 8)
KEGG pathway sgra01100
Organism: Sporisorium graminicola (Eukaryotes > Fungi > Basidiomycetes > Ustilaginomycetes)
Derived from the reference map by orthology, which does not show that the pathway is active here.

## Ergocalciferol biosynthesis, FPP => ergosterol/ergocalciferol (module M00102, partly present)
3) Squalene <=> (S)-2,3-Epoxysqualene. Squalene + Oxygen + [Reduced NADPH---hemoprotein reductase] <=> (S)-2,3-Epoxysqualene + [Oxidized NADPH---hemoprotein reductase] + H2O (R02874, EC 1.14.14.17). Catalysed by squalene monooxygenase: EX895_004854.
4) (S)-2,3-Epoxysqualene <=> Lanosterol (R03199, EC 5.4.99.7). Catalysed by lanosterol synthase: EX895_003314.
5) Lanosterol <=> 4,4-Dimethyl-5alpha-cholesta-8,14,24-trien-3beta-ol. Lanosterol + 3 [Reduced NADPH---hemoprotein reductase] + 3 Oxygen <=> 4,4-Dimethyl-5alpha-cholesta-8,14,24-trien-3beta-ol + Formate + 3 [Oxidized NADPH---hemoprotein reductase] + 4 H2O (R05640, EC 1.14.14.154). Catalysed by sterol 14alpha-demethylase: EX895_001104.
6) 4,4-Dimethyl-5alpha-cholesta-8,14,24-trien-3beta-ol <=> 14-Demethyllanosterol. 14-Demethyllanosterol + NADP+ <=> 4,4-Dimethyl-5alpha-cholesta-8,14,24-trien-3beta-ol + NADPH + H+ (R05639, EC 1.3.1.70). Catalysed by Delta14-sterol reductase: EX895_001079.
7) 14-Demethyllanosterol <=> 4alpha-Methylzymosterol-4-carboxylate. 14-Demethyllanosterol + 6 Ferrocytochrome b5 + 3 Oxygen + 6 H+ <=> 4alpha-Methylzymosterol-4-carboxylate + 6 Ferricytochrome b5 + 4 H2O (R07509, EC 1.14.18.9). Catalysed by methylsterol monooxygenase: EX895_003272.
8) 4alpha-Methylzymosterol-4-carboxylate <=> 3-Keto-4-methylzymosterol. 4alpha-Methylzymosterol-4-carboxylate + NADP+ <=> 3-Keto-4-methylzymosterol + NADPH + H+ + CO2 (R07494, EC 1.1.1.170). Catalysed by sterol-4alpha-carboxylate 3-dehydrogenase (decarboxylating): EX895_001575.
9) 3-Keto-4-methylzymosterol <=> 4alpha-Methylzymosterol. Reaction R07495. No gene is listed for this step.
10) 4alpha-Methylzymosterol <=> 4alpha-Carboxy-5alpha-cholesta-8,24-dien-3beta-ol. 4alpha-Methylzymosterol + 6 Ferrocytochrome b5 + 3 Oxygen + 6 H+ <=> 4alpha-Carboxy-5alpha-cholesta-8,24-dien-3beta-ol + 6 Ferricytochrome b5 + 4 H2O (R12403, EC 1.14.18.9). Catalysed by methylsterol monooxygenase: EX895_003272.
11) 4alpha-Carboxy-5alpha-cholesta-8,24-dien-3beta-ol <=> Zymosterone. 4alpha-Carboxy-5alpha-cholesta-8,24-dien-3beta-ol + NADP+ <=> Zymosterone + NADPH + H+ + CO2 (R12404, EC 1.1.1.170). Catalysed by sterol-4alpha-carboxylate 3-dehydrogenase (decarboxylating): EX895_001575.
12) Zymosterone <=> Zymosterol. Reaction R12405. No gene is listed for this step.
13) Zymosterol <=> Fecosterol. S-Adenosyl-L-methionine + Zymosterol <=> S-Adenosyl-L-homocysteine + Fecosterol (R04427, EC 2.1.1.41). Catalysed by sterol 24-C-methyltransferase: EX895_005848.
14) Fecosterol <=> Episterol (R07497). Catalysed by C-8 sterol isomerase: EX895_004023.
15) Episterol <=> 5-Dehydroepisterol. Episterol + 2 Ferrocytochrome b5 + Oxygen + 2 H+ <=> 5-Dehydroepisterol + 2 Ferricytochrome b5 + 2 H2O (R07491, EC 1.14.19.20). Catalysed by Delta7-sterol 5-desaturase: EX895_006565.
16) 5-Dehydroepisterol <=> Ergosta-5,7,22,24(28)-tetraen-3beta-ol. 5-Dehydroepisterol + NADPH + H+ + Oxygen <=> Ergosta-5,7,22,24(28)-tetraen-3beta-ol + NADP+ + 2 H2O (R07506, EC 1.14.19.41). Catalysed by sterol 22-desaturase: EX895_000577.
17) Ergosta-5,7,22,24(28)-tetraen-3beta-ol <=> Ergosterol. Ergosterol + NADP+ <=> Ergosta-5,7,22,24(28)-tetraen-3beta-ol + NADPH + H+ (R05641, EC 1.3.1.71). Catalysed by Delta24(24(1))-sterol reductase: EX895_004294.
18) Ergosterol <=> Vitamin D2. Ergosterol + hn <=> Vitamin D2 (R03677). Non-enzymatic.

## Citrate cycle (TCA cycle, Krebs cycle) (module M00009, partly present)
1) Acetyl-CoA + Oxaloacetate <=> Citrate. Citrate + CoA <=> Acetyl-CoA + H2O + Oxaloacetate (R00351, EC 2.3.3.5). Catalysed by 2-methylcitrate synthase: EX895_004421.
2) Citrate <=> Isocitrate. Citrate <=> cis-Aconitate + H2O (R01325, EC 4.2.1.3). Catalysed by aconitate hydratase: EX895_001781. Then: Isocitrate <=> cis-Aconitate + H2O (R01900, EC 4.2.1.3). Catalysed by aconitate hydratase: EX895_001781. Alternatively: Citrate <=> Isocitrate (R01324, EC 4.2.1.3). Catalysed by aconitate hydratase: EX895_001781.
3) Isocitrate <=> 2-Oxoglutarate. Isocitrate + NADP+ <=> Oxalosuccinate + NADPH + H+ (R01899, EC 1.1.1.42). Catalysed by isocitrate dehydrogenase: EX895_003588. Then: Oxalosuccinate <=> 2-Oxoglutarate + CO2 (R00268, EC 1.1.1.42). Catalysed by isocitrate dehydrogenase: EX895_003588. Alternatively: Isocitrate + NADP+ <=> 2-Oxoglutarate + CO2 + NADPH + H+ (R00267, EC 1.1.1.42). Catalysed by isocitrate dehydrogenase: EX895_003588. Alternatively: Isocitrate + NAD+ <=> 2-Oxoglutarate + CO2 + NADH + H+ (R00709, EC 1.1.1.41). Catalysed by isocitrate dehydrogenase (NAD+): EX895_001699, EX895_001700.
4) 2-Oxoglutarate + Enzyme N6-(lipoyl)lysine => [Dihydrolipoyllysine-residue succinyltransferase] S-succinyldihydrolipoyllysine. Reaction R00621 (EX895_002405), as in step 1 of module M00011. Then: Reaction R03316 (EX895_002405), as in step 1 of module M00011. Alternatively: Reaction R01700 (EX895_002405), as in step 1 of module M00011.
5) [Dihydrolipoyllysine-residue succinyltransferase] S-succinyldihydrolipoyllysine => Succinyl-CoA + Enzyme N6-(dihydrolipoyl)lysine. Reaction R02570 (EX895_004315), as in step 2 of module M00011.
6) Enzyme N6-(dihydrolipoyl)lysine <=> Enzyme N6-(lipoyl)lysine. Reaction R07618 (EX895_004792), as in step 4 of module M00036.
7) Succinyl-CoA <=> Succinate. Reaction R00432 (EX895_003988, EX895_004467, EX895_000594, EX895_003989), as in step 4 of module M00011. Alternatively: Reaction R00727 (EX895_003988, EX895_004467, EX895_000594, EX895_003989), as in step 4 of module M00011.
8) Succinate <=> Fumarate. Reaction R02164 (EX895_006026, EX895_006362, EX895_001436, EX895_001275), as in step 5 of module M00011.
9) Fumarate <=> (S)-Malate. Reaction R01082 (EX895_001023), as in step 6 of module M00011.
10) (S)-Malate <=> Oxaloacetate. Reaction R00342 (EX895_000631, EX895_005748), as in step 7 of module M00011.

## N-glycan precursor biosynthesis (module M00055, partly present)
1) Dolichyl phosphate <=> N-Acetyl-D-glucosaminyldiphosphodolichol. UDP-N-acetyl-alpha-D-glucosamine + Dolichyl phosphate <=> UMP + N-Acetyl-D-glucosaminyldiphosphodolichol (R05969, EC 2.7.8.15). Catalysed by UDP-N-acetylglucosamine--dolichyl-phosphate N-acetylglucosaminephosphotransferase: EX895_001121.
2) N-Acetyl-D-glucosaminyldiphosphodolichol <=> N,N'-Chitobiosyldiphosphodolichol. UDP-N-acetyl-D-glucosamine + N-Acetyl-D-glucosaminyldiphosphodolichol <=> UDP + N,N'-Chitobiosyldiphosphodolichol (R05970, EC 2.4.1.141). Catalysed by beta-1,4-N-acetylglucosaminyltransferase: EX895_006217; beta-1,4-N-acetylglucosaminyltransferase: EX895_005718.
3) N,N'-Chitobiosyldiphosphodolichol <=> (GlcNAc)2 (Man)1 (PP-Dol)1. GDP-D-mannose + N,N'-Chitobiosyldiphosphodolichol <=> GDP + G00003 (R05972, EC 2.4.1.142). Catalysed by beta-1,4-mannosyltransferase: EX895_002217.
4) (GlcNAc)2 (Man)1 (PP-Dol)1 <=> (GlcNAc)2 (Man)2 (PP-Dol)1. GDP-D-mannose + G00003 <=> GDP + G00004 (R05973, EC 2.4.1.132). Catalysed by alpha-1,3/alpha-1,6-mannosyltransferase: EX895_005306.
5) (GlcNAc)2 (Man)2 (PP-Dol)1 <=> (GlcNAc)2 (Man)3 (PP-Dol)1. GDP-D-mannose + G00004 <=> GDP + G00005 (R06238, EC 2.4.1.257). Catalysed by alpha-1,3/alpha-1,6-mannosyltransferase: EX895_005306.
6) (GlcNAc)2 (Man)3 (PP-Dol)1 <=> (GlcNAc)2 (Man)4 (PP-Dol)1. G00005 + GDP-D-mannose <=> G10526 + GDP (R06127, EC 2.4.1.131). Catalysed by alpha-1,2-mannosyltransferase: EX895_004604.
7) (GlcNAc)2 (Man)4 (PP-Dol)1 <=> (GlcNAc)2 (Man)5 (PP-Dol)1. G10526 + GDP-D-mannose <=> G00006 + GDP (R06128, EC 2.4.1.131). Catalysed by alpha-1,2-mannosyltransferase: EX895_004604.
8) (GlcNAc)2 (Man)5 (PP-Dol)1 <=> (GlcNAc)2 (Man)6 (PP-Dol)1. Reaction R06258. No gene is listed for this step.
9) (GlcNAc)2 (Man)6 (PP-Dol)1 <=> (GlcNAc)2 (Man)7 (PP-Dol)1. Dolichyl phosphate D-mannose + G10595 <=> Dolichyl phosphate + G10596 (R06259, EC 2.4.1.259). Catalysed by alpha-1,2-mannosyltransferase: EX895_003569.
10) (GlcNAc)2 (Man)7 (PP-Dol)1 <=> (GlcNAc)2 (Man)8 (PP-Dol)1. Dolichyl phosphate D-mannose + G10596 <=> Dolichyl phosphate + G10597 (R06260, EC 2.4.1.260). Catalysed by alpha-1,6-mannosyltransferase: EX895_000567.
11) (GlcNAc)2 (Man)8 (PP-Dol)1 <=> (GlcNAc)2 (Man)9 (PP-Dol)1. Dolichyl phosphate D-mannose + G10597 <=> Dolichyl phosphate + G00007 (R06261, EC 2.4.1.261). Catalysed by alpha-1,2-mannosyltransferase: EX895_003569.
12) From the substrate of step 1: Dolichyl phosphate <=> Dolichyl beta-D-glucosyl phosphate. UDP-glucose + Dolichyl phosphate <=> UDP + Dolichyl beta-D-glucosyl phosphate (R01005, EC 2.4.1.117). Catalysed by dolichyl-phosphate beta-glucosyltransferase: EX895_005976.
13) Dolichyl beta-D-glucosyl phosphate + (GlcNAc)2 (Man)9 (PP-Dol)1 <=> (Glc)1 (GlcNAc)2 (Man)9 (PP-Dol)1. Reaction R06262. No gene is listed for this step.
14) (Glc)1 (GlcNAc)2 (Man)9 (PP-Dol)1 <=> (Glc)2 (GlcNAc)2 (Man)9 (PP-Dol)1. Dolichyl D-glucosyl phosphate + G10598 <=> Dolichyl phosphate + G10599 (R06263, EC 2.4.1.265). Catalysed by alpha-1,3-glucosyltransferase: EX895_000828.
15) (Glc)2 (GlcNAc)2 (Man)9 (PP-Dol)1 <=> (Glc)3 (GlcNAc)2 (Man)9 (PP-Dol)1. Dolichyl D-glucosyl phosphate + G10599 <=> Dolichyl phosphate + G00008 (R06264, EC 2.4.1.256). Catalysed by alpha-1,2-glucosyltransferase: EX895_002908.

## Tetrahydrofolate biosynthesis, GTP => THF (module M00126, partly present)
1) GTP <=> Formamidopyrimidine nucleoside triphosphate. GTP + H2O <=> Formamidopyrimidine nucleoside triphosphate (R00428, EC 3.5.4.16). Catalysed by GTP cyclohydrolase IA: EX895_004214.
2) Formamidopyrimidine nucleoside triphosphate <=> 2,5-Diaminopyrimidine nucleoside triphosphate. Formamidopyrimidine nucleoside triphosphate + H2O <=> 2,5-Diaminopyrimidine nucleoside triphosphate + Formate (R05046, EC 3.5.4.16). Catalysed by GTP cyclohydrolase IA: EX895_004214.
3) 2,5-Diaminopyrimidine nucleoside triphosphate <=> 2,5-Diamino-6-(5'-triphosphoryl-3',4'-trihydroxy-2'-oxopentyl)-amino-4-oxopyrimidine (R05048, EC 3.5.4.16). Catalysed by GTP cyclohydrolase IA: EX895_004214.
4) 2,5-Diamino-6-(5'-triphosphoryl-3',4'-trihydroxy-2'-oxopentyl)-amino-4-oxopyrimidine <=> 7,8-Dihydroneopterin 3'-triphosphate. 7,8-Dihydroneopterin 3'-triphosphate + H2O <=> 2,5-Diamino-6-(5'-triphosphoryl-3',4'-trihydroxy-2'-oxopentyl)-amino-4-oxopyrimidine (R04639, EC 3.5.4.16). Catalysed by GTP cyclohydrolase IA: EX895_004214.
5) 7,8-Dihydroneopterin 3'-triphosphate <=> Dihydroneopterin phosphate. Reaction R04638. No gene is listed for this step.
6) Dihydroneopterin phosphate <=> 7,8-Dihydroneopterin. Reaction R04621. No gene is listed for this step.
- Alternative to steps 5-6: 7,8-Dihydroneopterin 3'-triphosphate <=> 7,8-Dihydroneopterin. 7,8-Dihydroneopterin 3'-triphosphate + 3 H2O <=> 7,8-Dihydroneopterin + 3 Orthophosphate (R04620, EC 3.1.3.1). Catalysed by alkaline phosphatase: EX895_001567, EX895_006578; alkaline phosphatase D: EX895_001287, EX895_003938.
7) 7,8-Dihydroneopterin <=> 6-(Hydroxymethyl)-7,8-dihydropterin. 7,8-Dihydroneopterin <=> Glycolaldehyde + 6-(Hydroxymethyl)-7,8-dihydropterin (R03504, EC 4.1.2.25). Catalysed by dihydroneopterin aldolase / 2-amino-4-hydroxy-6-hydroxymethyldihydropteridine diphosphokinase / dihydropteroate synthase: EX895_004566.
8) 6-(Hydroxymethyl)-7,8-dihydropterin <=> 6-Hydroxymethyl-7,8-dihydropterin diphosphate. ATP + 6-(Hydroxymethyl)-7,8-dihydropterin <=> AMP + 6-Hydroxymethyl-7,8-dihydropterin diphosphate (R03503, EC 2.7.6.3). Catalysed by dihydroneopterin aldolase / 2-amino-4-hydroxy-6-hydroxymethyldihydropteridine diphosphokinase / dihydropteroate synthase: EX895_004566.
9) From the product of step 7: 6-(Hydroxymethyl)-7,8-dihydropterin <=> Dihydropteroate. 6-(Hydroxymethyl)-7,8-dihydropterin + 4-Aminobenzoate <=> Dihydropteroate + H2O (R03066, EC 2.5.1.15). Catalysed by dihydroneopterin aldolase / 2-amino-4-hydroxy-6-hydroxymethyldihydropteridine diphosphokinase / dihydropteroate synthase: EX895_004566.
10) From the product of step 8: 6-Hydroxymethyl-7,8-dihydropterin diphosphate <=> Dihydropteroate. 6-Hydroxymethyl-7,8-dihydropterin diphosphate + 4-Aminobenzoate <=> Diphosphate + Dihydropteroate (R03067, EC 2.5.1.15). Catalysed by dihydroneopterin aldolase / 2-amino-4-hydroxy-6-hydroxymethyldihydropteridine diphosphokinase / dihydropteroate synthase: EX895_004566.
11) Dihydropteroate <=> Dihydrofolate. ATP + Dihydropteroate + L-Glutamate <=> ADP + Orthophosphate + Dihydrofolate (R02237, EC 6.3.2.17). Catalysed by folylpolyglutamate synthase: EX895_001214.
12) Dihydrofolate <=> Tetrahydrofolate. Tetrahydrofolate + NAD+ <=> Dihydrofolate + NADH + H+ (R00936, EC 1.5.1.3). Catalysed by dihydrofolate reductase: EX895_005849. Alternatively: Tetrahydrofolate + NADP+ <=> Dihydrofolate + NADPH + H+ (R00939, EC 1.5.1.3). Catalysed by dihydrofolate reductase: EX895_005849.

## Histidine biosynthesis, PRPP => histidine (module M00026, partly present)
1) 5-Phospho-alpha-D-ribose 1-diphosphate <=> 1-(5-Phospho-D-ribosyl)-ATP. 1-(5-Phospho-D-ribosyl)-ATP + Diphosphate <=> ATP + 5-Phospho-alpha-D-ribose 1-diphosphate (R01071, EC 2.4.2.17). Catalysed by ATP phosphoribosyltransferase: EX895_003502.
2) 1-(5-Phospho-D-ribosyl)-ATP <=> Phosphoribosyl-AMP. 1-(5-Phospho-D-ribosyl)-ATP + H2O <=> Phosphoribosyl-AMP + Diphosphate (R04035, EC 3.6.1.31). Catalysed by phosphoribosyl-ATP pyrophosphohydrolase / phosphoribosyl-AMP cyclohydrolase / histidinol dehydrogenase: EX895_001409.
3) Phosphoribosyl-AMP <=> 5-(5-Phospho-D-ribosylaminoformimino)-1-(5-phosphoribosyl)-imidazole-4-carboxamide. Phosphoribosyl-AMP + H2O <=> 5-(5-Phospho-D-ribosylaminoformimino)-1-(5-phosphoribosyl)-imidazole-4-carboxamide (R04037, EC 3.5.4.19). Catalysed by phosphoribosyl-ATP pyrophosphohydrolase / phosphoribosyl-AMP cyclohydrolase / histidinol dehydrogenase: EX895_001409.
4) 5-(5-Phospho-D-ribosylaminoformimino)-1-(5-phosphoribosyl)-imidazole-4-carboxamide <=> N-(5'-Phospho-D-1'-ribulosylformimino)-5-amino-1-(5''-phospho-D-ribosyl)-4-imidazolecarboxamide (R04640, EC 5.3.1.16). Catalysed by phosphoribosylformimino-5-aminoimidazole carboxamide ribotide isomerase: EX895_003700.
5) N-(5'-Phospho-D-1'-ribulosylformimino)-5-amino-1-(5''-phospho-D-ribosyl)-4-imidazolecarboxamide <=> D-erythro-1-(Imidazol-4-yl)glycerol 3-phosphate. N-(5'-Phospho-D-1'-ribulosylformimino)-5-amino-1-(5''-phospho-D-ribosyl)-4-imidazolecarboxamide + L-Glutamine <=> D-erythro-1-(Imidazol-4-yl)glycerol 3-phosphate + 1-(5'-Phosphoribosyl)-5-amino-4-imidazolecarboxamide + L-Glutamate (R04558, EC 4.3.2.10). Catalysed by imidazole glycerol-phosphate synthase: EX895_001288.
6) D-erythro-1-(Imidazol-4-yl)glycerol 3-phosphate <=> 3-(Imidazol-4-yl)-2-oxopropyl phosphate. Reaction R03457. No gene is listed for this step.
7) 3-(Imidazol-4-yl)-2-oxopropyl phosphate <=> L-Histidinol phosphate. L-Histidinol phosphate + 2-Oxoglutarate <=> 3-(Imidazol-4-yl)-2-oxopropyl phosphate + L-Glutamate (R03243, EC 2.6.1.9). Catalysed by histidinol-phosphate aminotransferase: EX895_002387.
8) L-Histidinol phosphate <=> L-Histidinol. L-Histidinol phosphate + H2O <=> L-Histidinol + Orthophosphate (R03013, EC 3.1.3.15). Catalysed by histidinol-phosphatase (PHP family): EX895_006566.
9) L-Histidinol <=> L-Histidinal. L-Histidinol + NAD+ <=> L-Histidinal + NADH + H+ (R03012, EC 1.1.1.23). Catalysed by phosphoribosyl-ATP pyrophosphohydrolase / phosphoribosyl-AMP cyclohydrolase / histidinol dehydrogenase: EX895_001409.
10) L-Histidinal <=> L-Histidine. L-Histidinal + H2O + NAD+ <=> L-Histidine + NADH + H+ (R01163, EC 1.1.1.23). Catalysed by phosphoribosyl-ATP pyrophosphohydrolase / phosphoribosyl-AMP cyclohydrolase / histidinol dehydrogenase: EX895_001409.

## Lysine biosynthesis, AAA pathway, 2-oxoglutarate => 2-aminoadipate => lysine (module M00030, partly present)
1) 2-Oxoglutarate + Acetyl-CoA <=> (R)-2-Hydroxybutane-1,2,4-tricarboxylate. Reaction R00271 (EX895_001568), as in step 1 of module M00433.
2) (R)-2-Hydroxybutane-1,2,4-tricarboxylate <=> (Z)-But-1-ene-1,2,4-tricarboxylate. Reaction R03444 (EX895_005348), as in step 2 of module M00433.
3) (Z)-But-1-ene-1,2,4-tricarboxylate <=> Homoisocitrate. Reaction R04371 (EX895_000383), as in step 3 of module M00433.
4) Homoisocitrate <=> 2-Oxoadipate. Reaction R01934 (EX895_000301), as in step 4 of module M00433.
5) 2-Oxoadipate <=> L-2-Aminoadipate. Reaction R01939. No gene is listed for this step.
6) L-2-Aminoadipate <=> L-2-Aminoadipate adenylate. L-2-Aminoadipate + ATP <=> L-2-Aminoadipate adenylate + Diphosphate (R03098, EC 1.2.1.95). Catalysed by L-2-aminoadipate reductase: EX895_003775.
7) L-2-Aminoadipate adenylate <=> alpha-Aminoadipoyl-S-acyl enzyme. L-2-Aminoadipate adenylate + Holo-Lys2 <=> alpha-Aminoadipoyl-S-acyl enzyme + AMP (R04863, EC 1.2.1.95). Catalysed by L-2-aminoadipate reductase: EX895_003775.
8) alpha-Aminoadipoyl-S-acyl enzyme <=> L-2-Aminoadipate 6-semialdehyde. alpha-Aminoadipoyl-S-acyl enzyme + NADPH + H+ <=> L-2-Aminoadipate 6-semialdehyde + Holo-Lys2 + NADP+ (R04390, EC 1.2.1.95). Catalysed by L-2-aminoadipate reductase: EX895_003775.
9) L-2-Aminoadipate 6-semialdehyde <=> N6-(L-1,3-Dicarboxypropyl)-L-lysine. N6-(L-1,3-Dicarboxypropyl)-L-lysine + NADP+ + H2O <=> L-Glutamate + L-2-Aminoadipate 6-semialdehyde + NADPH + H+ (R02315, EC 1.5.1.10). Catalysed by spermidine synthase / saccharopine dehydrogenase (NADP+, L-glutamate-forming): EX895_003211.
10) N6-(L-1,3-Dicarboxypropyl)-L-lysine <=> L-Lysine. N6-(L-1,3-Dicarboxypropyl)-L-lysine + NAD+ + H2O <=> L-Lysine + 2-Oxoglutarate + NADH + H+ (R00715, EC 1.5.1.7). Catalysed by saccharopine dehydrogenase (NAD+, L-lysine forming): EX895_002018.

## De novo purine biosynthesis, PRPP + glutamine => IMP (module M00048, partly present)
1) 5-Phospho-alpha-D-ribose 1-diphosphate + L-Glutamine <=> 5-Phosphoribosylamine. 5-Phosphoribosylamine + Diphosphate + L-Glutamate <=> L-Glutamine + 5-Phospho-alpha-D-ribose 1-diphosphate + H2O (R01072, EC 2.4.2.14). Catalysed by amidophosphoribosyltransferase: EX895_003518.
2) 5-Phosphoribosylamine <=> 5'-Phosphoribosylglycinamide. ATP + 5-Phosphoribosylamine + Glycine <=> ADP + Orthophosphate + 5'-Phosphoribosylglycinamide (R04144, EC 6.3.4.13). Catalysed by phosphoribosylamine--glycine ligase / phosphoribosylformylglycinamidine cyclo-ligase: EX895_001048.
3) 5'-Phosphoribosylglycinamide <=> 5'-Phosphoribosyl-N-formylglycinamide. Reaction R04325 or R06974. No gene is listed for this step.
4) 5'-Phosphoribosyl-N-formylglycinamide <=> 2-(Formamido)-N1-(5'-phosphoribosyl)acetamidine. ATP + 5'-Phosphoribosyl-N-formylglycinamide + L-Glutamine + H2O <=> ADP + Orthophosphate + 2-(Formamido)-N1-(5'-phosphoribosyl)acetamidine + L-Glutamate (R04463, EC 6.3.5.3). Catalysed by phosphoribosylformylglycinamidine synthase: EX895_004557.
5) 2-(Formamido)-N1-(5'-phosphoribosyl)acetamidine <=> Aminoimidazole ribotide. ATP + 2-(Formamido)-N1-(5'-phosphoribosyl)acetamidine <=> ADP + Orthophosphate + Aminoimidazole ribotide (R04208, EC 6.3.3.1). Catalysed by phosphoribosylamine--glycine ligase / phosphoribosylformylglycinamidine cyclo-ligase: EX895_001048.
6) Aminoimidazole ribotide <=> 5-Carboxyamino-1-(5-phospho-D-ribosyl)imidazole. Reaction R07404. No gene is listed for this step.
7) 5-Carboxyamino-1-(5-phospho-D-ribosyl)imidazole <=> 1-(5-Phospho-D-ribosyl)-5-amino-4-imidazolecarboxylate. Reaction R07405. No gene is listed for this step.
- Alternative to steps 6-7: Aminoimidazole ribotide <=> 1-(5-Phospho-D-ribosyl)-5-amino-4-imidazolecarboxylate. 1-(5-Phospho-D-ribosyl)-5-amino-4-imidazolecarboxylate <=> Aminoimidazole ribotide + CO2 (R04209, EC 4.1.1.21). Catalysed by phosphoribosylaminoimidazole carboxylase: EX895_006207.
8) 1-(5-Phospho-D-ribosyl)-5-amino-4-imidazolecarboxylate <=> 1-(5'-Phosphoribosyl)-5-amino-4-(N-succinocarboxamide)-imidazole. ATP + 1-(5-Phospho-D-ribosyl)-5-amino-4-imidazolecarboxylate + L-Aspartate <=> ADP + Orthophosphate + 1-(5'-Phosphoribosyl)-5-amino-4-(N-succinocarboxamide)-imidazole (R04591, EC 6.3.2.6). Catalysed by phosphoribosylaminoimidazole-succinocarboxamide synthase: EX895_000238.
9) 1-(5'-Phosphoribosyl)-5-amino-4-(N-succinocarboxamide)-imidazole <=> 1-(5'-Phosphoribosyl)-5-amino-4-imidazolecarboxamide. 1-(5'-Phosphoribosyl)-5-amino-4-(N-succinocarboxamide)-imidazole <=> Fumarate + 1-(5'-Phosphoribosyl)-5-amino-4-imidazolecarboxamide (R04559, EC 4.3.2.2). Catalysed by adenylosuccinate lyase: EX895_004811.
10) 1-(5'-Phosphoribosyl)-5-amino-4-imidazolecarboxamide <=> 1-(5'-Phosphoribosyl)-5-formamido-4-imidazolecarboxamide. 10-Formyltetrahydrofolate + 1-(5'-Phosphoribosyl)-5-amino-4-imidazolecarboxamide <=> Tetrahydrofolate + 1-(5'-Phosphoribosyl)-5-formamido-4-imidazolecarboxamide (R04560, EC 2.1.2.3). Catalysed by phosphoribosylaminoimidazolecarboxamide formyltransferase / IMP cyclohydrolase: EX895_006186.
11) 1-(5'-Phosphoribosyl)-5-formamido-4-imidazolecarboxamide <=> IMP. IMP + H2O <=> 1-(5'-Phosphoribosyl)-5-formamido-4-imidazolecarboxamide (R01127, EC 3.5.4.10). Catalysed by phosphoribosylaminoimidazolecarboxamide formyltransferase / IMP cyclohydrolase: EX895_006186.

## GPI-anchor biosynthesis, core oligosaccharide (module M00065, partly present)
1) 1-Phosphatidyl-D-myo-inositol <=> (GlcNAc)1 (Ino-P)1. UDP-N-acetyl-D-glucosamine + 1-Phosphatidyl-D-myo-inositol <=> UDP + G00143 (R05916, EC 2.4.1.198). Catalysed by phosphatidylinositol N-acetylglucosaminyltransferase subunit C: EX895_002103; phosphatidylinositol N-acetylglucosaminyltransferase subunit Q: EX895_000409; dolichol phosphate-mannose biosynthesis regulatory protein: EX895_003924.
2) (GlcNAc)1 (Ino-P)1 <=> (GlcN)1 (Ino-P)1. G00143 + H2O <=> G00144 + Acetate (R05917, EC 3.5.1.89). Catalysed by N-acetylglucosaminylphosphatidylinositol deacetylase: EX895_000531.
3) (GlcN)1 (Ino-P)1 <=> (GlcN)1 (Ino(acyl)-P)1. G00144 + Palmitoyl-CoA <=> G00145 + CoA (R05918, EC 2.3.-.-). Catalysed by glucosaminylphosphatidylinositol acyltransferase: EX895_004696.
4) (GlcN)1 (Ino(acyl)-P)1 <=> (GlcN)1 (Ino(acyl)-P)1 (Man)1. Dolichyl phosphate D-mannose + G00145 <=> Dolichyl phosphate + G00146 (R05919, EC 2.4.1.-). Catalysed by GPI mannosyltransferase 1 subunit M: EX895_000578.
5) (GlcN)1 (Ino(acyl)-P)1 (Man)1 <=> (GlcN)1 (Ino(acyl)-P)1 (Man)2. G00146 + Dolichyl phosphate D-mannose <=> G13128 + Dolichyl phosphate (R12350, EC 2.4.1.-). Catalysed by GPI mannosyltransferase 2: EX895_002916.
6) (GlcN)1 (Ino(acyl)-P)1 (Man)2 <=> (GlcN)1 (Ino(acyl)-P)1 (Man)2 (EtN)1 (P)1. G13128 + Phosphatidylethanolamine <=> G00148 + 1,2-Diacyl-sn-glycerol (R12351, EC 2.7.-.-). Catalysed by GPI ethanolamine phosphate transferase 1: EX895_000683.
7) (GlcN)1 (Ino(acyl)-P)1 (Man)2 (EtN)1 (P)1 <=> (GlcN)1 (Ino(acyl)-P)1 (Man)3 (EtN)1 (P)1. Dolichyl phosphate D-mannose + G00148 <=> Dolichyl phosphate + G00149 (R05922, EC 2.4.1.-). Catalysed by GPI mannosyltransferase 3: EX895_004675.
8) (GlcN)1 (Ino(acyl)-P)1 (Man)3 (EtN)1 (P)1 <=> (GlcN)1 (Ino(acyl)-P)1 (Man)3 (EtN)2 (P)2. Phosphatidylethanolamine + G00149 <=> 1,2-Diacyl-sn-glycerol + G13044 (R08107, EC 2.7.-.-). Catalysed by GPI ethanolamine phosphate transferase 3 subunit O: EX895_006443.
9) (GlcN)1 (Ino(acyl)-P)1 (Man)3 (EtN)2 (P)2 <=> (GlcN)1 (Ino(acyl)-P)1 (Man)3 (EtN)3 (P)3. Reaction R12702. No gene is listed for this step.

## Methionine biosynthesis, aspartate => homoserine => methionine (module M00017, partly present)
1) L-Aspartate <=> 4-Phospho-L-aspartate. Reaction R00480 (EX895_006336), as in step 1 of module M00018.
2) 4-Phospho-L-aspartate <=> L-Aspartate 4-semialdehyde. Reaction R02291 (EX895_005768), as in step 2 of module M00018.
3) L-Aspartate 4-semialdehyde <=> L-Homoserine. Reaction R01773 (EX895_003787), as in step 3 of module M00018. Alternatively: Reaction R01775 (EX895_003787), as in step 3 of module M00018.
4) L-Homoserine <=> O-Succinyl-L-homoserine. Succinyl-CoA + L-Homoserine <=> CoA + O-Succinyl-L-homoserine (R01777, EC 2.3.1.46). Catalysed by homoserine O-acetyltransferase/O-succinyltransferase: EX895_006400.
5) O-Succinyl-L-homoserine <=> L-Cystathionine. O-Succinyl-L-homoserine + L-Cysteine <=> L-Cystathionine + Succinate (R03260, EC 2.5.1.48). Catalysed by cystathionine gamma-synthase: EX895_001489.
6) From the product of step 3: L-Homoserine <=> O-Phospho-L-homoserine. Reaction R01771 (EX895_002166), as in step 4 of module M00018.
7) O-Phospho-L-homoserine <=> L-Cystathionine. Reaction R13363. No gene is listed for this step.
8) L-Cystathionine <=> L-Homocysteine. Reaction R01286. No gene is listed for this step.
9) L-Homocysteine <=> L-Methionine. 5-Methyltetrahydropteroyltri-L-glutamate + L-Homocysteine <=> Tetrahydropteroyltri-L-glutamate + L-Methionine (R04405, EC 2.1.1.14). Catalysed by 5-methyltetrahydropteroyltriglutamate--homocysteine methyltransferase: EX895_006307.

## Photorespiration (module M00532, partly present)
1) D-Ribulose 1,5-bisphosphate <=> 2-Phosphoglycolate + 3-Phospho-D-glycerate. Reaction R03140. No gene is listed for this step.
2) 2-Phosphoglycolate <=> Glycolate. Reaction R01334. No gene is listed for this step.
3) Glycolate + Oxygen <=> Glyoxylate + Hydrogen peroxide. Reaction R00475. No gene is listed for this step.
4) Hydrogen peroxide => Oxygen. Reaction R00009. No gene is listed for this step.
5) From the product of step 3: Glyoxylate + L-Glutamate <=> 2-Oxoglutarate + Glycine. Glycine + 2-Oxoglutarate <=> Glyoxylate + L-Glutamate (R00372, EC 2.6.1.44). Catalysed by alanine-glyoxylate transaminase / serine-glyoxylate transaminase / serine-pyruvate transaminase: EX895_005286.
- Alternative to step 5: Glyoxylate <=> Glycine. L-Alanine + Glyoxylate <=> Pyruvate + Glycine (R00369, EC 2.6.1.44). Catalysed by alanine-glyoxylate transaminase / serine-glyoxylate transaminase / serine-pyruvate transaminase: EX895_005286.
6) Glycine <=> L-Serine. Reaction R00945 (EX895_006248), as in step 1 of module M00141.
7) L-Serine + Glyoxylate <=> Hydroxypyruvate + Glycine (R00588, EC 2.6.1.45). Catalysed by alanine-glyoxylate transaminase / serine-glyoxylate transaminase / serine-pyruvate transaminase: EX895_005286.
8) Hydroxypyruvate <=> D-Glycerate. D-Glycerate + NAD+ <=> Hydroxypyruvate + NADH + H+ (R01388, EC 1.1.1.26, 1.1.1.81). Catalysed by glyoxylate reductase: EX895_001932, EX895_006119; glyoxylate/hydroxypyruvate reductase: EX895_001497, EX895_002580. Alternatively: D-Glycerate + NADP+ <=> Hydroxypyruvate + NADPH + H+ (R01392, EC 1.1.1.79, 1.1.1.81). Catalysed by glyoxylate/hydroxypyruvate reductase: EX895_001497, EX895_002580.
9) D-Glycerate <=> 3-Phospho-D-glycerate. ATP + D-Glycerate <=> ADP + 3-Phospho-D-glycerate (R01514, EC 2.7.1.31). Catalysed by D-glycerate 3-kinase: EX895_003906.
10) From the product of step 7: Glycine <=> Ammonia. Reaction R01221 (EX895_001623, EX895_004792, EX895_000659, EX895_000489), as in step 4 of module M00621.

## Lysine degradation, lysine => saccharopine => acetoacetyl-CoA (module M00032, partly present)
1) L-Lysine <=> N6-(L-1,3-Dicarboxypropyl)-L-lysine. Reaction R00716. No gene is listed for this step.
2) N6-(L-1,3-Dicarboxypropyl)-L-lysine <=> L-2-Aminoadipate 6-semialdehyde. Reaction R02313. No gene is listed for this step.
3) L-2-Aminoadipate 6-semialdehyde <=> L-2-Aminoadipate. L-2-Aminoadipate 6-semialdehyde + NAD+ + H2O <=> L-2-Aminoadipate + NADH + H+ (R03102, EC 1.2.1.31). Catalysed by aldehyde dehydrogenase family 7 member A1: EX895_001107. Alternatively: L-2-Aminoadipate 6-semialdehyde + NADP+ + H2O <=> L-2-Aminoadipate + NADPH + H+ (R03103, EC 1.2.1.31). Catalysed by aldehyde dehydrogenase family 7 member A1: EX895_001107.
4) L-2-Aminoadipate <=> 2-Oxoadipate. Reaction R01939. No gene is listed for this step.
5) 2-Oxoadipate + Enzyme N6-(lipoyl)lysine => [Dihydrolipoyllysine-residue succinyltransferase] S-glutaryldihydrolipoyllysine. Reaction R01940 or R13166 then R13167. No gene is listed for this step.
6) [Dihydrolipoyllysine-residue succinyltransferase] S-glutaryldihydrolipoyllysine => Glutaryl-CoA. Glutaryl-CoA + Enzyme N6-(dihydrolipoyl)lysine <=> CoA + [Dihydrolipoyllysine-residue succinyltransferase] S-glutaryldihydrolipoyllysine (R02571, EC 2.3.1.61). Catalysed by 2-oxoglutarate dehydrogenase E2 component (dihydrolipoamide succinyltransferase): EX895_004315.
- Alternative to steps 5-6: 2-Oxoadipate <=> Glutaryl-CoA. 2-Oxoadipate + CoA + NAD+ <=> Glutaryl-CoA + CO2 + NADH + H+ (R01933, EC 1.2.1.-). Catalysed by dihydrolipoyl dehydrogenase: EX895_004792; 2-oxoglutarate dehydrogenase E2 component (dihydrolipoamide succinyltransferase): EX895_004315.
7) New starting compound: Enzyme N6-(dihydrolipoyl)lysine <=> Enzyme N6-(lipoyl)lysine. Reaction R07618 (EX895_004792), as in step 4 of module M00036.
8) From the product of step 6: Glutaryl-CoA <=> Crotonoyl-CoA. Glutaryl-CoA + Electron-transferring flavoprotein <=> Crotonoyl-CoA + Reduced electron-transferring flavoprotein + CO2 (R02488, EC 1.3.8.6). Catalysed by glutaryl-CoA dehydrogenase: EX895_001694.
9) Crotonoyl-CoA <=> (S)-3-Hydroxybutanoyl-CoA. Reaction R03026 (EX895_002522), as in step 26 of module M00087.
10) (S)-3-Hydroxybutanoyl-CoA <=> Acetoacetyl-CoA. Reaction R01975 (EX895_000276, EX895_006148), as in step 27 of module M00087.

## Glyoxylate cycle (module M00012, partly present)
1) Acetyl-CoA + Oxaloacetate <=> Citrate. Reaction R00351 (EX895_004421), as in step 1 of module M00009.
2) Citrate <=> cis-Aconitate. Reaction R01325 (EX895_001781), as in step 2 of module M00009.
3) cis-Aconitate <=> Isocitrate. Reaction R01900 (EX895_001781), as in step 2 of module M00009.
4) Isocitrate <=> Glyoxylate. Isocitrate <=> Succinate + Glyoxylate (R00479, EC 4.1.3.1). Catalysed by isocitrate/methylisocitrate lyase: EX895_002031, EX895_003978.
5) Acetyl-CoA + Glyoxylate <=> (S)-Malate. (S)-Malate + CoA <=> Acetyl-CoA + H2O + Glyoxylate (R00472, EC 2.3.3.9). Catalysed by malate synthase: EX895_005930.
6) (S)-Malate <=> Oxaloacetate. Reaction R00342 (EX895_000631, EX895_005748), as in step 7 of module M00011.

## C5 isoprenoid biosynthesis, mevalonate pathway (module M00095, partly present)
1) Acetyl-CoA <=> Acetoacetyl-CoA. Reaction R00238 (EX895_006586, EX895_005549, EX895_003922, EX895_005374, EX895_006138), as in step 28 of module M00087.
2) Acetoacetyl-CoA + Acetyl-CoA <=> (S)-3-Hydroxy-3-methylglutaryl-CoA. (S)-3-Hydroxy-3-methylglutaryl-CoA + CoA <=> Acetyl-CoA + H2O + Acetoacetyl-CoA (R01978, EC 2.3.3.10). Catalysed by hydroxymethylglutaryl-CoA synthase: EX895_003103.
3) (S)-3-Hydroxy-3-methylglutaryl-CoA <=> (R)-Mevalonate. (R)-Mevalonate + CoA + 2 NADP+ <=> (S)-3-Hydroxy-3-methylglutaryl-CoA + 2 NADPH + 2 H+ (R02082, EC 1.1.1.34). Catalysed by hydroxymethylglutaryl-CoA reductase (NADPH): EX895_005665.
4) (R)-Mevalonate <=> (R)-5-Phosphomevalonate. Reaction R02245. No gene is listed for this step.
5) (R)-5-Phosphomevalonate <=> (R)-5-Diphosphomevalonate. ATP + (R)-5-Phosphomevalonate <=> ADP + (R)-5-Diphosphomevalonate (R03245, EC 2.7.4.2). Catalysed by phosphomevalonate kinase: EX895_000995.
6) (R)-5-Diphosphomevalonate <=> Isopentenyl diphosphate. ATP + (R)-5-Diphosphomevalonate <=> ADP + Orthophosphate + Isopentenyl diphosphate + CO2 (R01121, EC 4.1.1.33). Catalysed by diphosphomevalonate decarboxylase: EX895_004574.
7) Isopentenyl diphosphate <=> Dimethylallyl diphosphate (R01123, EC 5.3.3.2). Catalysed by isopentenyl-diphosphate Delta-isomerase: EX895_000338.

## Riboflavin biosynthesis, fungi, GTP => riboflavin/FMN/FAD (module M00911, partly present)
1) GTP <=> 2,5-Diamino-6-(5-phospho-D-ribosylamino)pyrimidin-4(3H)-one. Reaction R00425. No gene is listed for this step.
